One subsystem of Parabacteroides merdae ATCC 43184 (cgj-tang/MAMBO_MCMC_run), a genome-scale metabolic model of Parabacteroides merdae ATCC 43184: 5 reactions and 6 genes.
The model file names no subsystems; reactions are grouped by the subsystem or pathway that their identifiers have in BiGG, VMH, KEGG or MetaCyc, so a group may be only a fragment of its pathway.

1. acetyl-CoA carboxylase, EC 6.4.1.2
   Acetyl-CoA + ATP + Bicarbonate => ADP + H+ + Malonyl-CoA + phosphate  (cytosol)
   Genes: 0000000.0.peg.28 and 0000000.0.peg.3037

2. Malonyl-CoA-ACP transacylase, EC 2.3.1.85
   acyl carrier protein + Malonyl-CoA <=> CoA + Malonyl-[acyl-carrier protein]  (cytosol)
   Genes: 0000000.0.peg.2488

3. beta-ketoacyl-ACP synthase, EC 2.3.1.41
   Acetyl-ACP + H+ + Malonyl-[acyl-carrier protein] => acyl carrier protein + Acetoacetyl-ACP + CO2  (cytosol)
   Genes: (0000000.0.peg.2739 and 0000000.0.peg.3284) or (0000000.0.peg.2739 and 0000000.0.peg.593)

4. Acetyl-CoA ACP transacylase, EC 2.3.1.38
   acyl carrier protein + Acetyl-CoA <=> Acetyl-ACP + CoA  (cytosol)
   Genes: (0000000.0.peg.2739 and 0000000.0.peg.3284) or (0000000.0.peg.2739 and 0000000.0.peg.593)

5. 3-hydroxy-myristoyl-ACP synthesis, EC 2.3.1.41
   Dodecanoyl-ACP (n-C12:0ACP) + 2 H+ + Malonyl-[acyl-carrier protein] + NADPH => (R)-3-Hydroxytetradecanoyl-[acyl-carrier protein] + acyl carrier protein + CO2 + NADP+  (cytosol)

Genes: 0000000.0.peg.28, 0000000.0.peg.3037, 0000000.0.peg.2739, 0000000.0.peg.3284, 0000000.0.peg.593, 0000000.0.peg.2488

Subsystem: Membrane Lipid Metabolism